One subsystem of Lactobacillus reuteri strain 114g (Tjmoutinho/Lactobacillus), a genome-scale metabolic model of Limosilactobacillus reuteri: 17 reactions and 5 genes.
The model file names no subsystems; reactions are grouped by the subsystem or pathway that their identifiers have in BiGG, VMH, KEGG or MetaCyc, so a group may be only a fragment of its pathway.

1. Dodecanoyl-[acyl-carrier protein]:malonyl-CoA C-acyltransferase(decarboxylating, oxoacyl- and enoyl-reducing), EC 1.3.1.9, 2.3.1.86
   NADH + 2 H+ + (2E)-Dodecenoyl-[acp] => NAD + Dodecanoyl-ACP  (cytosol)
   Genes: 1598_._326_._peg_._1090 or 1598_._326_._peg_._1091

2. dodecanoyl-[acyl-carrier-protein]:malonyl-[acyl-carrier-protein] C-acyltransferase (decarboxylating), EC 2.3.1.179, 2.3.1.180, 2.3.1.41
   Dodecanoyl-ACP + Malonyl-acyl-carrierprotein- => CO2 + 3-oxotetradecanoyl-acp + ACP  (cytosol)
   Genes: 1598_._326_._peg_._1077 or 1598_._326_._peg_._1078 or 1598_._326_._peg_._1079

3. Acyl-[acyl-carrier-protein]:malonyl-[acyl-carrier-protein] C-acyltransferase (decarboxylating), EC 2.3.1.179, 2.3.1.180, 2.3.1.41
   Malonyl-acyl-carrierprotein- + Acetyl-ACP <=> CO2 + Acetoacetyl-ACP + ACP  (cytosol)
   Genes: 1598_._326_._peg_._1077 or 1598_._326_._peg_._1078 or 1598_._326_._peg_._1079

4. acetyl-CoA:[acyl-carrier-protein] S-acetyltransferase, EC 2.3.1.179, 2.3.1.180, 2.3.1.38
   Acetyl-CoA + ACP <=> CoA + Acetyl-ACP  (cytosol)
   Genes: 1598_._326_._peg_._1077 or 1598_._326_._peg_._1078 or 1598_._326_._peg_._1079

5. fatty-acyl-ACP hydrolase, EC 3.1.2.14
   ocdca + ACP => H2O + Octadecanoyl-ACP  (cytosol)

6. Decanoyl-[acyl-carrier protein]:malonyl-CoA C-acyltransferase(decarboxylating, oxoacyl- and enoyl-reducing), EC 1.3.1.9, 2.3.1.86
   NADH + 2 H+ + (2E)-Decenoyl-[acp] => NAD + Decanoyl-ACP  (cytosol)
   Genes: 1598_._326_._peg_._1090 or 1598_._326_._peg_._1091

7. Decanoyl-[acyl-carrier protein]:malonyl-[acyl-carrier-protein] C-acyltransferase (decarboxylating), EC 2.3.1.179, 2.3.1.180, 2.3.1.41
   Decanoyl-ACP + Malonyl-acyl-carrierprotein- => CO2 + 3-oxododecanoyl-acp + ACP  (cytosol)
   Genes: 1598_._326_._peg_._1077 or 1598_._326_._peg_._1078 or 1598_._326_._peg_._1079

8. Butyryl-[acyl-carrier protein]:malonyl-CoA C-acyltransferase(decarboxylating, oxoacyl- and enoyl-reducing), EC 1.3.1.9, 2.3.1.86
   NADH + 2 H+ + But-2-enoyl-[acyl-carrier protein] => NAD + Butyryl-ACP  (cytosol)
   Genes: 1598_._326_._peg_._1090 or 1598_._326_._peg_._1091

9. butyryl-[acyl-carrier protein]:malonyl-[acyl-carrier-protein] C-acyltransferase (decarboxylating), EC 2.3.1.179, 2.3.1.180, 2.3.1.41
   Butyryl-ACP + Malonyl-acyl-carrierprotein- => CO2 + 3-Oxohexanoyl-[acp] + ACP  (cytosol)
   Genes: 1598_._326_._peg_._1077 or 1598_._326_._peg_._1078 or 1598_._326_._peg_._1079

10. rxn07579, EC 1.3.1.-, 1.3.1.9
   NADH + H+ + (2E)-Octadecenoyl-[acp] <=> NAD + Stearoyl-[acyl-carrier protein]  (cytosol)
   Genes: 1598_._326_._peg_._1090 or 1598_._326_._peg_._1091

11. Octanoyl-[acyl-carrier protein]:malonyl-CoA C-acyltransferase(decarboxylating, oxoacyl- and enoyl-reducing), EC 1.3.1.9, 2.3.1.86
   NADH + H+ + (2E)-Octenoyl-[acp] => NAD + Octanoyl-ACP  (cytosol)
   Genes: 1598_._326_._peg_._1090 or 1598_._326_._peg_._1091

12. Octanoyl-[acyl-carrier protein]:malonyl-[acyl-carrier-protein] C-acyltransferase (decarboxylating), EC 2.3.1.179, 2.3.1.180, 2.3.1.41
   Octanoyl-ACP + Malonyl-acyl-carrierprotein- => CO2 + 3-oxodecanoyl-acp + ACP  (cytosol)
   Genes: 1598_._326_._peg_._1077 or 1598_._326_._peg_._1078 or 1598_._326_._peg_._1079

13. Hexadecanoyl-[acyl-carrier protein]:malonyl-CoA C-acyltransferase(decarboxylating, oxoacyl- and enoyl-reducing), EC 1.3.1.9, 2.3.1.86
   NADH + H+ + (2E)-Hexadecenoyl-[acp] => NAD + hexadecanoyl-acp  (cytosol)
   Genes: 1598_._326_._peg_._1090 or 1598_._326_._peg_._1091

14. Tetradecanoyl-[acyl-carrier protein]:malonyl-CoA C-acyltransferase(decarboxylating, oxoacyl- and enoyl-reducing), EC 1.3.1.9, 2.3.1.86
   NADH + 2 H+ + (2E)-Tetradecenoyl-[acp] => NAD + Myristoyl-ACP  (cytosol)
   Genes: 1598_._326_._peg_._1090 or 1598_._326_._peg_._1091

15. Tetradecanoyl-[acyl-carrier protein]:malonyl-[acyl-carrier-protein] C-acyltransferase (decarboxylating), EC 2.3.1.179, 2.3.1.180, 2.3.1.41
   Myristoyl-ACP + Malonyl-acyl-carrierprotein- => CO2 + 3-oxohexadecanoyl-acp + ACP  (cytosol)
   Genes: 1598_._326_._peg_._1077 or 1598_._326_._peg_._1078 or 1598_._326_._peg_._1079

16. Hexanoyl-[acyl-carrier protein]:malonyl-CoA C-acyltransferase(decarboxylating, oxoacyl- and enoyl-reducing), EC 1.3.1.9, 2.3.1.86
   NADH + H+ + (2E)-Hexenoyl-[acp] => NAD + Hexanoyl-ACP  (cytosol)
   Genes: 1598_._326_._peg_._1090 or 1598_._326_._peg_._1091

17. hexanoyl-[acyl-carrier protein]:malonyl-[acyl-carrier-protein] C-acyltransferase (decarboxylating), EC 2.3.1.179, 2.3.1.180, 2.3.1.41
   H+ + Hexanoyl-ACP + Malonyl-acyl-carrierprotein- => CO2 + 3-oxooctanoyl-acp + ACP  (cytosol)
   Genes: 1598_._326_._peg_._1077 or 1598_._326_._peg_._1078 or 1598_._326_._peg_._1079

Subsystem: Fatty acid biosynthesis